One subsystem of Path2Models BMID000000141805, a genome-scale metabolic model of Streptococcus agalactiae serotype V (strain ATCC BAA-611 / 2603 V/R): 11 reactions and 10 genes.
The model assigns no subsystems; reactions are grouped by the KEGG pathway of their KEGG reaction, so a group may be only a fragment of its pathway. Arrows are two-way because the pipeline did not curate directions.

1. 2-phenylacetamide amidohydrolase, EC 3.5.1.4
   H(+) + H2O + 2-phenylacetamide <=> H(+) + NH4(+) + phenylacetate  (intracellular)
   Genes: SAG1611

2. R09840, EC 3.1.2.-
   H2O + phenylacetyl-CoA(4-) <=> H(+) + CoA + phenylacetate  (intracellular)
   Genes: SAG1143

3. Phenylacetate:CoA ligase, EC 6.2.1.-, 6.2.1.30
   diphosphate(3-) + AMP + phenylacetyl-CoA(4-) <=> CoA + ATP + phenylacetate  (intracellular)

4. (S)-3-hydroxyacyl-CoA:NAD+ oxidoreductase, EC 1.1.1.157, 1.1.1.35
   H(+) + NADH(2-) + 3-oxoadipyl-CoA(5-) <=> 3-hydroxyadipyl-CoA + NAD(+)  (intracellular)
   Genes: SAG1673

5. acetaldehyde:NAD+ oxidoreductase (CoA-acetylating), EC 1.2.1.10
   H(+) + NADH(2-) + acetyl-CoA(4-) <=> CoA + acetaldehyde + NAD(+)  (intracellular)
   Genes: SAG0053 or MetaCyc_GHVY_1215_MONOMER

6. Phenylethylalcohol:NAD+ oxidoreductase, EC 1.1.1.1, 1.1.1.90
   H(+) + NADH(2-) + phenylacetaldehyde <=> 2-phenylethanol + NAD(+)  (intracellular)
   Genes: MetaCyc_GHVY_87_MONOMER or MetaCyc_GHVY_88_MONOMER

7. 2-oxepin-2(3H)-ylideneacetyl-CoA hydrolyase, EC 3.7.1.16
   H2O + oxepin-CoA <=> 3-oxo-5,6-dehydrosuberyl-CoA semialdehyde  (intracellular)

8. 3-oxo-5,6-dehydrosuberyl-CoA semialdehyde:NADP+ oxidoreductase, EC 1.17.1.7
   H2O + 3-oxo-5,6-dehydrosuberyl-CoA semialdehyde + NADP(+) <=> 2 H(+) + 3-oxo-5,6-dehydrosuberyl-CoA + NADPH  (intracellular)

9. 2-(1,2-epoxy-1,2-dihydrophenyl)acetyl-CoA isomerase, EC 5.3.3.18
   oxepin-CoA <=> 2-(1,2-epoxy-1,2-dihydrophenyl)acetyl-CoA  (intracellular)
   Genes: MetaCyc_GHVY_422_MONOMER

10. phenylacetyl-CoA:oxygen oxidoreductase (1,2-epoxidizing), EC 1.14.13.149
   H2O + 2-(1,2-epoxy-1,2-dihydrophenyl)acetyl-CoA + NADP(+) <=> H(+) + dioxygen + phenylacetyl-CoA(4-) + NADPH  (intracellular)

11. L-Phenylalanine:2-oxoglutarate aminotransferase, EC 2.6.1.1, 2.6.1.24, 2.6.1.42, 2.6.1.5, 2.6.1.57, 2.6.1.58, 2.6.1.60, 2.6.1.7, 2.6.1.9
   2-oxoglutarate + L-phenylalanine <=> keto-phenylpyruvate + L-glutamate  (intracellular)
   Genes: MetaCyc_GHVY_615_MONOMER or MetaCyc_GHVY_53_MONOMER

Subsystem: Phenylalanine metabolism